# Carbon metabolism - Bacillus sonorensis
KEGG pathway bson01200
Organism: Bacillus sonorensis (Prokaryotes > Bacteria > Bacilli > Bacillus)
Derived from the reference map by orthology, which does not show that the pathway is active here.
Class: Pathway map

Carbon metabolism is the most basic aspect of life. This map presents an overall view of central carbon metabolism, where the number of carbons is shown for each compound denoted by a circle, excluding a cofactor (CoA, CoM, THF, or THMPT) that is replaced by an asterisk. The map contains carbon utilization pathways of glycolysis (map00010), pentose phosphate pathway (map00030), and citrate cycle (map00020), and six known carbon fixation pathways (map00710 and map00720) as well as some pathways of methane metabolism (map00680). The six carbon fixation pathways are: (1) reductive pentose phosphate cycle (Calvin cycle) in plants and cyanobacteria that perform oxygenic photosynthesis, (2) reductive citrate cycle in photosynthetic green sulfur bacteria and some chemolithoautotrophs, (3) 3-hydroxypropionate bi-cycle in photosynthetic green nonsulfur bacteria, two variants of 4-hydroxybutyrate pathways in Crenarchaeota called (4) hydroxypropionate-hydroxybutyrate cycle and (5) dicarboxylate-hydroxybutyrate cycle, and (6) reductive acetyl-CoA pathway in methanogenic bacteria.

Pentose phosphate pathway (Pentose phosphate cycle) (module M00004, complete in this genome)
(1) beta-D-Glucose 6-phosphate => D-Glucono-1,5-lactone 6-phosphate. beta-D-Glucose 6-phosphate + NADP+ <=> D-Glucono-1,5-lactone 6-phosphate + NADPH + H+ (R02736, EC 1.1.1.363, 1.1.1.49). Catalysed by glucose-6-phosphate 1-dehydrogenase: g6pD (S101395_02045). Alternatively: beta-D-Glucose 6-phosphate + NAD+ <=> D-Glucono-1,5-lactone 6-phosphate + NADH + H+ (R10907, EC 1.1.1.363, 1.1.1.388). Catalysed by glucose-6-phosphate 1-dehydrogenase: g6pD; NAD+ dependent glucose-6-phosphate dehydrogenase: S101395_01332.
(2) D-Glucono-1,5-lactone 6-phosphate => 6-Phospho-D-gluconate. D-Glucono-1,5-lactone 6-phosphate + H2O <=> 6-Phospho-D-gluconate (R02035, EC 3.1.1.31). Catalysed by 6-phosphogluconolactonase: S101395_00257.
(3) 6-Phospho-D-gluconate => D-Ribulose 5-phosphate. 6-Phospho-D-gluconate + NADP+ <=> D-Ribulose 5-phosphate + CO2 + NADPH + H+ (R01528, EC 1.1.1.44). Catalysed by 6-phosphogluconate dehydrogenase: gntZ (S101395_02033), S101395_05006. Alternatively: 6-Phospho-D-gluconate + NAD+ <=> D-Ribulose 5-phosphate + CO2 + NADH + H+ (R10221, EC 1.1.1.343). Catalysed by 6-phosphogluconate dehydrogenase: gntZ, S101395_05006.
(4) D-Ribulose 5-phosphate <=> D-Xylulose 5-phosphate (R01529, EC 5.1.3.1). Catalysed by ribulose-phosphate 3-epimerase: S101395_03152.
(5) From the product of step 3: D-Ribulose 5-phosphate <=> D-Ribose 5-phosphate. D-Ribose 5-phosphate <=> D-Ribulose 5-phosphate (R01056, EC 5.3.1.6). Catalysed by ribose 5-phosphate isomerase B: rpiB (S101395_00453).
(6) D-Ribose 5-phosphate + D-Xylulose 5-phosphate <=> Sedoheptulose 7-phosphate + D-Glyceraldehyde 3-phosphate. Sedoheptulose 7-phosphate + D-Glyceraldehyde 3-phosphate <=> D-Ribose 5-phosphate + D-Xylulose 5-phosphate (R01641, EC 2.2.1.1). Catalysed by transketolase: tktA (S101395_02616), S101395_04856, S101395_04857.
(7) Sedoheptulose 7-phosphate + D-Glyceraldehyde 3-phosphate <=> D-Erythrose 4-phosphate + D-Fructose 6-phosphate (R08575, EC 2.2.1.2). Catalysed by transaldolase: talA (S101395_00430).
(8) D-Erythrose 4-phosphate + D-Xylulose 5-phosphate <=> D-Fructose 6-phosphate + D-Glyceraldehyde 3-phosphate. D-Fructose 6-phosphate + D-Glyceraldehyde 3-phosphate <=> D-Erythrose 4-phosphate + D-Xylulose 5-phosphate (R01067, EC 2.2.1.1). Catalysed by transketolase: tktA, S101395_04856, S101395_04857.
(9) D-Fructose 6-phosphate <=> alpha-D-Glucose 6-phosphate. alpha-D-Glucose 6-phosphate <=> D-Fructose 6-phosphate (R13199, EC 5.3.1.9). Catalysed by glucose-6-phosphate isomerase: S101395_04036.
(10) alpha-D-Glucose 6-phosphate <=> beta-D-Glucose 6-phosphate (R02739, EC 5.3.1.9). Catalysed by glucose-6-phosphate isomerase: S101395_04036.

Glycolysis (Embden-Meyerhof pathway), glucose => pyruvate (module M00001, complete in this genome)
(1) alpha-D-Glucose => alpha-D-Glucose 6-phosphate. ATP + alpha-D-Glucose <=> ADP + alpha-D-Glucose 6-phosphate (R01786, EC 2.7.1.2). Catalysed by glucokinase: S101395_01861.
(2) alpha-D-Glucose 6-phosphate <=> D-Fructose 6-phosphate. Reaction R13199 (S101395_04036), as in step 9 of module M00004.
(3) D-Fructose 6-phosphate => D-Fructose 1,6-bisphosphate. ATP + D-Fructose 6-phosphate <=> ADP + D-Fructose 1,6-bisphosphate (R00756, EC 2.7.1.11). Catalysed by 6-phosphofructokinase 1: pfkA (S101395_01431).
(4) D-Fructose 1,6-bisphosphate <=> Glycerone phosphate + D-Glyceraldehyde 3-phosphate (R01068, EC 4.1.2.13). Catalysed by fructose-bisphosphate aldolase, class II: fbaA (S101395_00429).
(5) Glycerone phosphate <=> D-Glyceraldehyde 3-phosphate. D-Glyceraldehyde 3-phosphate <=> Glycerone phosphate (R01015, EC 5.3.1.1). Catalysed by triosephosphate isomerase (TIM): tpiA (S101395_00740).
(6) D-Glyceraldehyde 3-phosphate <=> 3-Phospho-D-glyceroyl phosphate. D-Glyceraldehyde 3-phosphate + Orthophosphate + NAD+ <=> 3-Phospho-D-glyceroyl phosphate + NADH + H+ (R01061, EC 1.2.1.12, 1.2.1.59). Catalysed by glyceraldehyde 3-phosphate dehydrogenase (phosphorylating): gapA (S101395_00738); glyceraldehyde-3-phosphate dehydrogenase (NAD(P)+) (phosphorylating): S101395_01445. Alternatively: D-Glyceraldehyde 3-phosphate + Orthophosphate + NADP+ <=> 3-Phospho-D-glyceroyl phosphate + NADPH + H+ (R01063, EC 1.2.1.59). Catalysed by glyceraldehyde-3-phosphate dehydrogenase (NAD(P)+) (phosphorylating): S101395_01445.
(7) 3-Phospho-D-glyceroyl phosphate <=> 3-Phospho-D-glycerate. ATP + 3-Phospho-D-glycerate <=> ADP + 3-Phospho-D-glyceroyl phosphate (R01512, EC 2.7.2.3). Catalysed by phosphoglycerate kinase: S101395_00739.
(8) 3-Phospho-D-glycerate <=> 2-Phospho-D-glycerate. 2-Phospho-D-glycerate <=> 3-Phospho-D-glycerate (R01518, EC 5.4.2.12). Catalysed by 2,3-bisphosphoglycerate-independent phosphoglycerate mutase: gpmI (S101395_00741).
(9) 2-Phospho-D-glycerate <=> Phosphoenolpyruvate. 2-Phospho-D-glycerate <=> Phosphoenolpyruvate + H2O (R00658, EC 4.2.1.11). Catalysed by enolase 1/2/3: S101395_00742.
(10) Phosphoenolpyruvate => Pyruvate. ATP + Pyruvate <=> ADP + Phosphoenolpyruvate (R00200, EC 2.7.1.40). Catalysed by pyruvate kinase: S101395_01432.

Citrate cycle (TCA cycle, Krebs cycle) (module M00009, complete in this genome)
(1) Acetyl-CoA + Oxaloacetate <=> Citrate. Citrate + CoA <=> Acetyl-CoA + H2O + Oxaloacetate (R00351, EC 2.3.3.1, 2.3.3.5). Catalysed by citrate synthase: gltA (S101395_00292), S101395_03822; 2-methylcitrate synthase: S101395_01436.
(2) Citrate => Isocitrate. Citrate <=> cis-Aconitate + H2O (R01325, EC 4.2.1.3). Catalysed by aconitate hydratase A / 2-methylisocitrate dehydratase: acnA (S101395_02606). Then: Isocitrate <=> cis-Aconitate + H2O (R01900, EC 4.2.1.3). Catalysed by aconitate hydratase A / 2-methylisocitrate dehydratase: acnA. Alternatively: Citrate <=> Isocitrate (R01324, EC 4.2.1.3). Catalysed by aconitate hydratase A / 2-methylisocitrate dehydratase: acnA.
(3) Isocitrate => 2-Oxoglutarate. Isocitrate + NADP+ <=> Oxalosuccinate + NADPH + H+ (R01899, EC 1.1.1.42). Catalysed by isocitrate dehydrogenase: idh1 (S101395_01437). Then: Oxalosuccinate <=> 2-Oxoglutarate + CO2 (R00268, EC 1.1.1.42). Catalysed by isocitrate dehydrogenase: idh1. Alternatively: Isocitrate + NADP+ <=> 2-Oxoglutarate + CO2 + NADPH + H+ (R00267, EC 1.1.1.42). Catalysed by isocitrate dehydrogenase: idh1.
(4) 2-Oxoglutarate + Enzyme N6-(lipoyl)lysine => [Dihydrolipoyllysine-residue succinyltransferase] S-succinyldihydrolipoyllysine. 2-Oxoglutarate + Thiamin diphosphate <=> 3-Carboxy-1-hydroxypropyl-ThPP + CO2 (R00621, EC 1.2.4.2). Catalysed by 2-oxoglutarate dehydrogenase E1 component: ogdH (S101395_02346). Then: 3-Carboxy-1-hydroxypropyl-ThPP + Enzyme N6-(lipoyl)lysine <=> [Dihydrolipoyllysine-residue succinyltransferase] S-succinyldihydrolipoyllysine + Thiamin diphosphate (R03316, EC 1.2.4.2). Catalysed by 2-oxoglutarate dehydrogenase E1 component: ogdH. Alternatively: 2-Oxoglutarate + Enzyme N6-(lipoyl)lysine <=> [Dihydrolipoyllysine-residue succinyltransferase] S-succinyldihydrolipoyllysine + CO2 (R01700, EC 1.2.4.2). Catalysed by 2-oxoglutarate dehydrogenase E1 component: ogdH.
(5) [Dihydrolipoyllysine-residue succinyltransferase] S-succinyldihydrolipoyllysine => Succinyl-CoA + Enzyme N6-(dihydrolipoyl)lysine. Succinyl-CoA + Enzyme N6-(dihydrolipoyl)lysine <=> CoA + [Dihydrolipoyllysine-residue succinyltransferase] S-succinyldihydrolipoyllysine (R02570, EC 2.3.1.61). Catalysed by 2-oxoglutarate dehydrogenase E2 component (dihydrolipoamide succinyltransferase): S101395_02347.
(6) Enzyme N6-(dihydrolipoyl)lysine => Enzyme N6-(lipoyl)lysine. Enzyme N6-(dihydrolipoyl)lysine + NAD+ <=> Enzyme N6-(lipoyl)lysine + NADH + H+ (R07618, EC 1.8.1.4). Catalysed by dihydrolipoyl dehydrogenase: pdhD (S101395_01042), S101395_02017, S101395_03273.
(7) Succinyl-CoA <=> Succinate. ATP + Succinate + CoA <=> ADP + Orthophosphate + Succinyl-CoA (R00405, EC 6.2.1.5). Catalysed by succinyl-CoA synthetase alpha subunit: mtkB (S101395_03123); succinyl-CoA synthetase beta subunit: sucC (S101395_03124).
(8) Succinate <=> Fumarate. Quinone + Succinate <=> Hydroquinone + Fumarate (R02164, EC 1.3.5.1). Catalysed by succinate dehydrogenase flavoprotein subunit: S101395_01506; succinate dehydrogenase iron-sulfur subunit: sdhB (S101395_01348), S101395_01507; succinate dehydrogenase cytochrome b subunit: hdrB (S101395_01349), S101395_01505.
(9) Fumarate <=> (S)-Malate. (S)-Malate <=> Fumarate + H2O (R01082, EC 4.2.1.2). Catalysed by fumarate hydratase, class II: fumC (S101395_04219).
(10) (S)-Malate <=> Oxaloacetate. (S)-Malate + NAD+ <=> Oxaloacetate + NADH + H+ (R00342, EC 1.1.1.37). Catalysed by malate dehydrogenase: S101395_01438.

Methylcitrate cycle (module M00982, complete in this genome)
(1) Oxaloacetate + Propanoyl-CoA <=> 2-Methylcitrate. 2-Methylcitrate + CoA <=> Propanoyl-CoA + Oxaloacetate + H2O (R00931, EC 2.3.3.5). Catalysed by 2-methylcitrate synthase: S101395_01436.
(2) 2-Methylcitrate => 2-Methyl-trans-aconitate. Reaction R11263. No gene is listed for this step.
(3) 2-Methyl-trans-aconitate <=> (Z)-But-2-ene-1,2,3-tricarboxylate (R11264, EC 5.3.3.-). Catalysed by 2-methylaconitate isomerase: S101395_01759.
- Alternative to steps 2-3: 2-Methylcitrate => (Z)-But-2-ene-1,2,3-tricarboxylate. 2-Methylcitrate <=> (Z)-But-2-ene-1,2,3-tricarboxylate + H2O (R04424, EC 4.2.1.79). Catalysed by 2-methylcitrate dehydratase: prpD (S101395_00291).
(4) (Z)-But-2-ene-1,2,3-tricarboxylate <=> (2S,3R)-3-Hydroxybutane-1,2,3-tricarboxylate. (2S,3R)-3-Hydroxybutane-1,2,3-tricarboxylate <=> (Z)-But-2-ene-1,2,3-tricarboxylate + H2O (R04425, EC 4.2.1.99). Catalysed by aconitate hydratase A / 2-methylisocitrate dehydratase: acnA.
(5) (2S,3R)-3-Hydroxybutane-1,2,3-tricarboxylate <=> Succinate. (2S,3R)-3-Hydroxybutane-1,2,3-tricarboxylate <=> Pyruvate + Succinate (R00409, EC 4.1.3.30). Catalysed by isocitrate/methylisocitrate lyase: aceA (S101395_04916); methylisocitrate lyase: S101395_00290.
(6) Succinate <=> Fumarate. Reaction R02164 (S101395_01506, sdhB, S101395_01507, hdrB, S101395_01505), as in step 8 of module M00009.
(7) Fumarate <=> (S)-Malate. Reaction R01082 (fumC), as in step 9 of module M00009.
(8) (S)-Malate <=> Oxaloacetate. Reaction R00342 (S101395_01438), as in step 10 of module M00009.

Formaldehyde assimilation, ribulose monophosphate pathway (module M00345, complete in this genome)
(1) D-Ribulose 5-phosphate + Formaldehyde <=> D-arabino-Hex-3-ulose 6-phosphate (R05338, EC 4.1.2.43). Catalysed by 3-hexulose-6-phosphate synthase: hxlA (S101395_01722).
(2) D-arabino-Hex-3-ulose 6-phosphate <=> D-Fructose 6-phosphate (R05339, EC 5.3.1.27). Catalysed by 6-phospho-3-hexuloisomerase: hxlB (S101395_01723).
(3) D-Fructose 6-phosphate => D-Fructose 1,6-bisphosphate. Reaction R00756 (pfkA), as in step 3 of module M00001.
(4) D-Fructose 1,6-bisphosphate <=> D-Glyceraldehyde 3-phosphate. Reaction R01068 (fbaA), as in step 4 of module M00001.

Glyoxylate cycle (module M00012, complete in this genome)
(1) Acetyl-CoA + Oxaloacetate <=> Citrate. Reaction R00351 (gltA, S101395_03822, S101395_01436), as in step 1 of module M00009.
(2) Citrate => cis-Aconitate. Reaction R01325 (acnA), as in step 2 of module M00009.
(3) cis-Aconitate => Isocitrate. Reaction R01900 (acnA), as in step 2 of module M00009.
(4) Isocitrate => Glyoxylate. Isocitrate <=> Succinate + Glyoxylate (R00479, EC 4.1.3.1). Catalysed by isocitrate/methylisocitrate lyase: aceA.
(5) Acetyl-CoA + Glyoxylate <=> (S)-Malate. (S)-Malate + CoA <=> Acetyl-CoA + H2O + Glyoxylate (R00472, EC 2.3.3.9). Catalysed by malate synthase: aceB (S101395_04917).
(6) (S)-Malate <=> Oxaloacetate. Reaction R00342 (S101395_01438), as in step 10 of module M00009.

Glycine cleavage system (module M00621, complete in this genome)
(1) Glycine + Lipoylprotein <=> [Protein]-S8-aminomethyldihydrolipoyllysine + CO2 (R03425, EC 1.4.4.2). Catalysed by glycine cleavage system P protein (glycine dehydrogenase) subunit 1: S101395_01970; glycine cleavage system P protein (glycine dehydrogenase) subunit 2: S101395_01971.
(2) [Protein]-S8-aminomethyldihydrolipoyllysine + Tetrahydrofolate <=> Dihydrolipoylprotein + 5,10-Methylenetetrahydrofolate + Ammonia (R04125, EC 2.1.2.10). Catalysed by glycine cleavage system T protein (aminomethyltransferase): gcvT (S101395_01969).
(3) Dihydrolipoylprotein => Lipoylprotein. Dihydrolipoylprotein + NAD+ <=> Lipoylprotein + NADH + H+ (R03815, EC 1.8.1.4). Catalysed by dihydrolipoyl dehydrogenase: pdhD, S101395_02017, S101395_03273.
(4) From the substrate of step 2: Glycine + Tetrahydrofolate => Ammonia + 5,10-Methylenetetrahydrofolate. Glycine + Tetrahydrofolate + NAD+ <=> 5,10-Methylenetetrahydrofolate + Ammonia + CO2 + NADH + H+ (R01221, EC 1.4.1.27). Catalysed by glycine cleavage system P protein (glycine dehydrogenase) subunit 1: S101395_01970; glycine cleavage system P protein (glycine dehydrogenase) subunit 2: S101395_01971; dihydrolipoyl dehydrogenase: pdhD, S101395_02017, S101395_03273; glycine cleavage system T protein (aminomethyltransferase): gcvT; glycine cleavage system H protein: S101395_04196.

Serine biosynthesis, glycerate-3P => serine (module M00020, complete in this genome)
(1) 3-Phospho-D-glycerate => 3-Phosphonooxypyruvate. 3-Phospho-D-glycerate + NAD+ <=> 3-Phosphonooxypyruvate + NADH + H+ (R01513, EC 1.1.1.95). Catalysed by D-3-phosphoglycerate dehydrogenase / 2-oxoglutarate reductase: S101395_02161.
(2) 3-Phosphonooxypyruvate => O-Phospho-L-serine. O-Phospho-L-serine + 2-Oxoglutarate <=> 3-Phosphonooxypyruvate + L-Glutamate (R04173, EC 2.6.1.52). Catalysed by phosphoserine aminotransferase: serC (S101395_03751).
(3) O-Phospho-L-serine => L-Serine. O-Phospho-L-serine + H2O <=> L-Serine + Orthophosphate (R00582, EC 3.1.3.3). Catalysed by phosphoserine phosphatase: S101395_01455.

Cysteine biosynthesis, serine => cysteine (module M00021, complete in this genome)
(1) L-Serine => O-Acetyl-L-serine. L-Serine + Acetyl-CoA <=> O-Acetyl-L-serine + CoA (R00586, EC 2.3.1.30). Catalysed by serine O-acetyltransferase: cysE (S101395_00126), S101395_03825.
(2) O-Acetyl-L-serine + Hydrogen sulfide => L-Cysteine. O-Acetyl-L-serine + Hydrogen sulfide <=> L-Cysteine + Acetate (R00897, EC 2.5.1.47). Catalysed by cysteine synthase: cysK (S101395_00090), S101395_01363.

Phosphate acetyltransferase-acetate kinase pathway, acetyl-CoA => acetate (module M00579, complete in this genome)
(1) Acetyl-CoA <=> Acetyl phosphate. Acetyl-CoA + Orthophosphate <=> CoA + Acetyl phosphate (R00230, EC 2.3.1.8). Catalysed by phosphate acetyltransferase: S101395_00388.
(2) Acetyl phosphate <=> Acetate. ATP + Acetate <=> ADP + Acetyl phosphate (R00315, EC 2.7.2.1). Catalysed by acetate kinase: ackA (S101395_01413).

Reductive pentose phosphate cycle (Calvin cycle) (module M00165, partly present)
(1) CO2 + D-Ribulose 1,5-bisphosphate => 3-Phospho-D-glycerate. Reaction R00024. No gene is listed for this step.
(2) 3-Phospho-D-glycerate <=> 3-Phospho-D-glyceroyl phosphate. Reaction R01512 (S101395_00739), as in step 7 of module M00001.
(3) 3-Phospho-D-glyceroyl phosphate <=> D-Glyceraldehyde 3-phosphate. Reaction R01061 (gapA, S101395_01445), as in step 6 of module M00001. Alternatively: Reaction R01063 (S101395_01445), as in step 6 of module M00001.
(4) D-Glyceraldehyde 3-phosphate <=> Glycerone phosphate. Reaction R01015 (tpiA), as in step 5 of module M00001.
(5) D-Glyceraldehyde 3-phosphate + Glycerone phosphate <=> D-Fructose 1,6-bisphosphate. Reaction R01068 (fbaA), as in step 4 of module M00001.
(6) D-Fructose 1,6-bisphosphate => D-Fructose 6-phosphate. D-Fructose 1,6-bisphosphate + H2O <=> D-Fructose 6-phosphate + Orthophosphate (R00762, EC 3.1.3.11). Catalysed by fructose-1,6-bisphosphatase II: glpX (S101395_00432).
(7) D-Fructose 6-phosphate + D-Glyceraldehyde 3-phosphate <=> D-Erythrose 4-phosphate + D-Xylulose 5-phosphate. Reaction R01067 (tktA, S101395_04856, S101395_04857), as in step 8 of module M00004.
(8) D-Erythrose 4-phosphate + Glycerone phosphate => Sedoheptulose 1,7-bisphosphate. Sedoheptulose 1,7-bisphosphate <=> Glycerone phosphate + D-Erythrose 4-phosphate (R01829, EC 4.1.2.13). Catalysed by fructose-bisphosphate aldolase, class II: fbaA.
(9) From the product of step 7: D-Erythrose 4-phosphate + D-Fructose 6-phosphate <=> Sedoheptulose 7-phosphate + D-Glyceraldehyde 3-phosphate. Reaction R08575 (talA), as in step 7 of module M00004.
(10) From the product of step 8: Sedoheptulose 1,7-bisphosphate => Sedoheptulose 7-phosphate. Reaction R01845. No gene is listed for this step.
(11) Sedoheptulose 7-phosphate + D-Glyceraldehyde 3-phosphate <=> D-Ribose 5-phosphate + D-Xylulose 5-phosphate. Reaction R01641 (tktA, S101395_04856, S101395_04857), as in step 6 of module M00004.
(12) D-Ribose 5-phosphate <=> D-Ribulose 5-phosphate. Reaction R01056 (rpiB), as in step 5 of module M00004.
(13) From the product of step 11: D-Xylulose 5-phosphate <=> D-Ribulose 5-phosphate. Reaction R01529 (S101395_03152), as in step 4 of module M00004.
(14) D-Ribulose 5-phosphate => D-Ribulose 1,5-bisphosphate. Reaction R01523. No gene is listed for this step.

Semi-phosphorylative Entner-Doudoroff pathway, gluconate => glycerate-3P (module M00308, partly present)
(1) D-Gluconic acid => 2-Dehydro-3-deoxy-D-gluconate. Reaction R01538. No gene is listed for this step.
(2) 2-Dehydro-3-deoxy-D-gluconate => 2-Dehydro-3-deoxy-6-phospho-D-gluconate. ATP + 2-Dehydro-3-deoxy-D-gluconate <=> ADP + 2-Dehydro-3-deoxy-6-phospho-D-gluconate (R01541, EC 2.7.1.45). Catalysed by 2-dehydro-3-deoxygluconokinase: kdgK (S101395_00321), S101395_00572.
(3) 2-Dehydro-3-deoxy-6-phospho-D-gluconate <=> D-Glyceraldehyde 3-phosphate + Pyruvate (R05605, EC 4.1.2.14). Catalysed by 2-dehydro-3-deoxyphosphogluconate aldolase / (4S)-4-hydroxy-2-oxoglutarate aldolase: S101395_00322, S101395_00573.
(4) D-Glyceraldehyde 3-phosphate <=> 3-Phospho-D-glyceroyl phosphate. Reaction R01061 (gapA, S101395_01445), as in step 6 of module M00001. Alternatively: Reaction R01063 (S101395_01445), as in step 6 of module M00001.
(5) 3-Phospho-D-glyceroyl phosphate <=> 3-Phospho-D-glycerate. Reaction R01512 (S101395_00739), as in step 7 of module M00001.

Further reactions
- Acetyl-CoA => Malonyl-CoA. ATP + Acetyl-CoA + HCO3- <=> ADP + Orthophosphate + Malonyl-CoA (R00742, EC 6.4.1.2). Catalysed by acetyl-CoA carboxylase, biotin carboxylase subunit: accC (S101395_01992), S101395_02492; acetyl-CoA carboxylase carboxyl transferase subunit alpha: accA (S101395_01430); acetyl-CoA carboxylase carboxyl transferase subunit beta: accD (S101395_01429); acetyl-CoA carboxylase biotin carboxyl carrier protein: S101395_01991, S101395_02493.
- Propanoyl-CoA => (S)-Methylmalonyl-CoA. ATP + Propanoyl-CoA + HCO3- <=> ADP + Orthophosphate + (S)-Methylmalonyl-CoA (R01859, EC 6.4.1.3). Catalysed by propionyl-CoA carboxylase beta subunit: pccB (S101395_02027).
- Crotonoyl-CoA <=> (S)-3-Hydroxybutanoyl-CoA. (S)-3-Hydroxybutanoyl-CoA <=> Crotonoyl-CoA + H2O (R03026, EC 4.2.1.150). Catalysed by short-chain-enoyl-CoA hydratase: S101395_02495.
- (S)-3-Hydroxybutanoyl-CoA <=> Acetoacetyl-CoA. (S)-3-Hydroxybutanoyl-CoA + NAD+ <=> Acetoacetyl-CoA + NADH + H+ (R01975, EC 1.1.1.35). Catalysed by 3-hydroxyacyl-CoA dehydrogenase: fadN (S101395_04200).
- Acetoacetyl-CoA <=> Acetyl-CoA. 2 Acetyl-CoA <=> CoA + Acetoacetyl-CoA (R00238, EC 2.3.1.9). Catalysed by acetyl-CoA C-acetyltransferase: atoB (S101395_00421).
- Pyruvate => Oxaloacetate. ATP + Pyruvate + HCO3- <=> ADP + Orthophosphate + Oxaloacetate (R00344, EC 6.4.1.1). Catalysed by pyruvate carboxylase: S101395_03253.
- Hydrogen peroxide => Oxygen. 2 Hydrogen peroxide <=> Oxygen + 2 H2O (R00009, EC 1.11.1.6). Catalysed by catalase: katE (S101395_00275), S101395_00276, S101395_04896.
- Glycine => L-Serine. 5,10-Methylenetetrahydrofolate + Glycine + H2O <=> Tetrahydrofolate + L-Serine (R00945, EC 2.1.2.1). Catalysed by glycine hydroxymethyltransferase: glyA (S101395_00455).
- (S)-Malate <=> Pyruvate. (S)-Malate + NAD+ <=> Pyruvate + CO2 + NADH + H+ (R00214, EC 1.1.1.38). Catalysed by malate dehydrogenase (oxaloacetate-decarboxylating): sfcA (S101395_00262), S101395_00436, S101395_01371, S101395_01428.
- Acetate => Acetyl-CoA. ATP + Acetate + CoA <=> AMP + Diphosphate + Acetyl-CoA (R00235, EC 6.2.1.1). Catalysed by acetyl-CoA synthetase: acsS (S101395_01391), S101395_01404, S101395_02497.
- Formate + Tetrahydrofolate => 10-Formyltetrahydrofolate. Tetrahydrofolate + Formate + ATP <=> ADP + Orthophosphate + 10-Formyltetrahydrofolate (R00943, EC 6.3.4.3). Catalysed by formate--tetrahydrofolate ligase: S101395_02278.
- 10-Formyltetrahydrofolate => 5,10-Methenyltetrahydrofolate. 5,10-Methenyltetrahydrofolate + H2O <=> 10-Formyltetrahydrofolate + H+ (R01655, EC 3.5.4.9). Catalysed by methylenetetrahydrofolate dehydrogenase (NADP+) / methenyltetrahydrofolate cyclohydrolase: folD (S101395_01995).
- 5,10-Methenyltetrahydrofolate => 5,10-Methylenetetrahydrofolate. 5,10-Methylenetetrahydrofolate + NADP+ <=> 5,10-Methenyltetrahydrofolate + NADPH (R01220, EC 1.5.1.5). Catalysed by methylenetetrahydrofolate dehydrogenase (NADP+) / methenyltetrahydrofolate cyclohydrolase: folD.
- Propanoyl-CoA => Propenoyl-CoA. Electron-transferring flavoprotein + Propanoyl-CoA <=> Reduced electron-transferring flavoprotein + Propenoyl-CoA (R04432, EC 1.3.8.1). Catalysed by butyryl-CoA dehydrogenase: S101395_00424.
- 3-Oxopropanoate => Acetyl-CoA. 3-Oxopropanoate + CoA + NAD+ <=> Acetyl-CoA + CO2 + NADH + H+ (R00705, EC 1.2.1.18, 1.2.1.27). Catalysed by malonate-semialdehyde dehydrogenase (acetylating) / methylmalonate-semialdehyde dehydrogenase: mmsA (S101395_02530), doeC (S101395_04965).
- 3-Oxopropanoate => Acetyl-CoA. 3-Oxopropanoate + CoA + NADP+ <=> Acetyl-CoA + CO2 + NADPH + H+ (R00706, EC 1.2.1.18). Catalysed by malonate-semialdehyde dehydrogenase (acetylating) / methylmalonate-semialdehyde dehydrogenase: mmsA, doeC.
- Oxaloacetate => Phosphoenolpyruvate. ATP + Oxaloacetate <=> ADP + Phosphoenolpyruvate + CO2 (R00341, EC 4.1.1.49). Catalysed by phosphoenolpyruvate carboxykinase (ATP): pckA (S101395_01303).
- D-Ribose 5-phosphate <=> 5-Phospho-alpha-D-ribose 1-diphosphate. ATP + D-Ribose 5-phosphate <=> AMP + 5-Phospho-alpha-D-ribose 1-diphosphate (R01049, EC 2.7.6.1). Catalysed by ribose-phosphate pyrophosphokinase: prpS (S101395_00065).
- Pyruvate => Acetyl-CoA. Pyruvate + CoA + NAD+ <=> Acetyl-CoA + CO2 + NADH + H+ (R00209, EC 1.2.1.104). Catalysed by pyruvate dehydrogenase E1 component subunit alpha: S101395_03276; pyruvate dehydrogenase E1 component subunit beta: S101395_03275; dihydrolipoyl dehydrogenase: pdhD, S101395_02017, S101395_03273; pyruvate dehydrogenase E2 component (dihydrolipoyllysine-residue acetyltransferase): dlsT (S101395_01041), dlaT (S101395_03274).
- Butanoyl-CoA => Crotonoyl-CoA. Butanoyl-CoA + FAD <=> FADH2 + Crotonoyl-CoA (R01175, EC 1.3.8.1). Catalysed by butyryl-CoA dehydrogenase: S101395_00424.
- (S)-3-Hydroxybutanoyl-CoA <=> Acetoacetyl-CoA. (S)-3-Hydroxybutanoyl-CoA + NADP+ <=> Acetoacetyl-CoA + NADPH + H+ (R01976, EC 1.1.1.157). Catalysed by 3-hydroxybutyryl-CoA dehydrogenase: paaH (S101395_00422).
- 2-Oxoglutarate => Succinyl-CoA. 2-Oxoglutarate + CoA + NAD+ <=> Succinyl-CoA + CO2 + NADH + H+ (R08549, EC 1.2.1.105). Catalysed by 2-oxoglutarate dehydrogenase E1 component: ogdH; dihydrolipoyl dehydrogenase: pdhD, S101395_02017, S101395_03273; 2-oxoglutarate dehydrogenase E2 component (dihydrolipoamide succinyltransferase): S101395_02347.
- alpha-D-Glucose 6-phosphate <=> beta-D-Fructose 6-phosphate (R02740, EC 5.3.1.9). Catalysed by glucose-6-phosphate isomerase: S101395_04036.
- L-Serine => Ammonia + Pyruvate. L-Serine <=> Pyruvate + Ammonia (R00220, EC 4.3.1.17, 4.3.1.19). Catalysed by L-serine dehydratase: sdaA (S101395_03146), S101395_03147; threonine dehydratase: ilvA (S101395_02291).
- Ammonia => Carbamoyl phosphate. ATP + Ammonia + HCO3- <=> ADP + Carbamoyl phosphate + H2O (R00150, EC 2.7.2.2). Catalysed by carbamate kinase: arcC (S101395_00227), S101395_03695.
- Formate => CO2. Formate + NAD+ <=> H+ + CO2 + NADH (R00519, EC 1.17.1.9). Catalysed by formate dehydrogenase major subunit: fdoG (S101395_01766).
- D-Gluconic acid => 6-Phospho-D-gluconate. ATP + D-Gluconic acid <=> ADP + 6-Phospho-D-gluconate (R01737, EC 2.7.1.12). Catalysed by gluconokinase: S101395_05004.
- Formaldehyde => Formate. S-(Hydroxymethyl)glutathione + NAD+ <=> S-Formylglutathione + NADH + H+ (R06983, EC 1.1.1.284). Catalysed by S-(hydroxymethyl)glutathione dehydrogenase / alcohol dehydrogenase: frmA (S101395_00568).
- Links beta-D-Glucose and D-Glucono-1,5-lactone. beta-D-Glucose + NAD+ <=> D-Glucono-1,5-lactone + NADH + H+ (R01520, EC 1.1.1.47). Catalysed by glucose 1-dehydrogenase: S101395_02034, S101395_04702.
- Links beta-D-Glucose and D-Glucono-1,5-lactone. beta-D-Glucose + NADP+ <=> D-Glucono-1,5-lactone + NADPH + H+ (R01521, EC 1.1.1.47). Catalysed by glucose 1-dehydrogenase: S101395_02034, S101395_04702.

Modules complete in this genome
- Serine biosynthesis, glycerate-3P => serine (M00020)
- Cysteine biosynthesis, serine => cysteine (M00021)
- Formaldehyde assimilation, ribulose monophosphate pathway (M00345)
- Citrate cycle, first carbon oxidation, oxaloacetate => 2-oxoglutarate (M00010)
- Citrate cycle, second carbon oxidation, 2-oxoglutarate => oxaloacetate (M00011)
- Glyoxylate cycle (M00012)
- Glycolysis, core module involving three-carbon compounds (M00002)
- Pentose phosphate pathway (Pentose phosphate cycle) (M00004)
- PRPP biosynthesis, ribose-5P => PRPP (M00005)
- Pentose phosphate pathway, oxidative phase, glucose-6P => ribulose-5P (M00006)
- Glycolysis (Embden-Meyerhof pathway), glucose => pyruvate (M00001)
- Pentose phosphate pathway, non-oxidative phase, fructose-6P => ribose-5P (M00007)
- Citrate cycle (TCA cycle, Krebs cycle) (M00009)
- Glycine cleavage system (M00621)
- Phosphate acetyltransferase-acetate kinase pathway, acetyl-CoA => acetate (M00579)
- Pyruvate oxidation, pyruvate => acetyl-CoA (M00307)
- Methylcitrate cycle (M00982)
